A KEGG organism pathway
Organism: Dehalococcoides mccartyi CG5 (Prokaryotes > Bacteria > Chloroflexota > Dehalococcoides)
Genes are placed on KEGG's reference pathway by orthology. The organism may not use every step.

Reactions:
* Pyruvate <=> Acetyl-CoA. 2 Reduced ferredoxin + Acetyl-CoA + CO2 + 2 H+ <=> 2 Oxidized ferredoxin + Pyruvate + CoA (R01196, EC 1.2.7.1). Catalysed by pyruvate ferredoxin oxidoreductase alpha subunit: porA (X794_02850); pyruvate ferredoxin oxidoreductase beta subunit: X794_02855; pyruvate ferredoxin oxidoreductase delta subunit: X794_02845; pyruvate ferredoxin oxidoreductase gamma subunit: X794_02840.
* Oxaloacetate <=> (S)-Malate. (S)-Malate + NAD+ <=> Oxaloacetate + NADH + H+ (R00342, EC 1.1.1.37). Catalysed by malate dehydrogenase: X794_01680.
* Pyruvate <=> Phosphoenolpyruvate. ATP + Pyruvate + H2O <=> AMP + Phosphoenolpyruvate + Orthophosphate (R00199, EC 2.7.9.2). Catalysed by pyruvate, water dikinase: X794_02180.
* Acetyl phosphate => Acetate. Acetyl phosphate + H2O <=> Acetate + Orthophosphate (R00317, EC 3.6.1.7). Catalysed by acylphosphatase: X794_04505.
* Acetate <=> Acetyl adenylate. ATP + Acetate <=> Diphosphate + Acetyl adenylate (R00316, EC 6.2.1.1). Catalysed by acetyl-CoA synthetase: X794_05035.
* Acetyl adenylate <=> Acetyl-CoA. Acetyl adenylate + CoA <=> AMP + Acetyl-CoA (R00236, EC 6.2.1.1). Catalysed by acetyl-CoA synthetase: X794_05035.
* Pyruvate => Oxaloacetate. ATP + Pyruvate + HCO3- <=> ADP + Orthophosphate + Oxaloacetate (R00344, EC 6.4.1.1). Catalysed by pyruvate carboxylase subunit A: X794_00560; pyruvate carboxylase subunit B: X794_00555.
* Acetyl-CoA => alpha-Isopropylmalate. alpha-Isopropylmalate + CoA <=> Acetyl-CoA + 3-Methyl-2-oxobutanoic acid + H2O (R01213, EC 2.3.3.13). Catalysed by 2-isopropylmalate synthase: X794_03640, X794_03665.
* (S)-Malate <=> Fumarate. (S)-Malate <=> Fumarate + H2O (R01082, EC 4.2.1.2). Catalysed by fumarate hydratase subunit alpha: X794_01690; fumarate hydratase subunit beta: X794_01695.
* (R)-S-Lactoylglutathione => (R)-Lactate. (R)-S-Lactoylglutathione + H2O <=> Glutathione + (R)-Lactate (R01736, EC 3.1.2.6). Catalysed by hydroxyacylglutathione hydrolase: X794_03155.

Compounds on the reference map, across all species:
Pyruvate; Acetyl-CoA; Acetate; Oxaloacetate; Succinate; Formate; Thiamin diphosphate; Phosphoenolpyruvate; Malonyl-CoA; Acetaldehyde; Fumarate; (S)-Malate; (S)-Lactate; Acetyl phosphate; (R)-Lactate; Acetoacetyl-CoA; (S)-Lactaldehyde; Ethanol; Methylglyoxal; (R)-Lactaldehyde; (R)-2-Hydroxybutane-1,2,4-tricarboxylate; (R)-2-Ethylmalate; alpha-Isopropylmalate; Acetylenedicarboxylate; (R)-S-Lactoylglutathione; 2-Hydroxyethylenedicarboxylate; 2-(alpha-Hydroxyethyl)thiamine diphosphate; Acetyl adenylate; 2-Propylmalate; Enzyme N6-(lipoyl)lysine; Enzyme N6-(dihydrolipoyl)lysine; [Dihydrolipoyllysine-residue acetyltransferase] S-acetyldihydrolipoyllysine

Name of this pathway: Pyruvate metabolism - Dehalococcoides mccartyi CG5
KEGG pathway dmz00620
Class: Metabolism > Carbohydrate metabolism

Modules complete in this genome:
* Pyruvate oxidation, pyruvate => acetyl-CoA (M00307)

Related pathways:
* Glycolysis / Gluconeogenesis; Citrate cycle (TCA cycle); Fatty acid biosynthesis; Alanine, aspartate and glutamate metabolism; Glycine, serine and threonine metabolism; Valine, leucine and isoleucine biosynthesis; Lysine biosynthesis; Glyoxylate and dicarboxylate metabolism; Propanoate metabolism; Butanoate metabolism; Nicotinate and nicotinamide metabolism
